Histidine metabolism in Succinivibrio dextrinosolvens
Subsystem of Succinivibrio_dextrinosolvens (ChildrenGutMicrobialGEMs), a genome-scale metabolic model of Succinivibrio dextrinosolvens. It holds 10 reactions.

- H2O + L-histidinol-phosphate <-> H+ + Phosphate + L-Histidinol in the cytosol. L-Histidinol-phosphate phosphohydrolase (EC 3.1.3.15), no gene assigned.
- L-Histidinol + NAD <-> H+ + NADH + L-Histidinal in the cytosol. L-Histidinol:NAD+ oxidoreductase (EC 1.1.1.23), no gene assigned.
- H2O + NAD + L-Histidinal -> 2 H+ + NADH + L-Histidine in the cytosol. L-Histidinal:NAD+ oxidoreductase (EC 1.1.1.23), no gene assigned.
- H2O + Phosphoribosyl-ATP <-> PPi + Phosphoribosyl-AMP in the cytosol. Phosphoribosyl-ATP pyrophosphohydrolase (EC 3.6.1.31), no gene assigned.
- H2O + Phosphoribosyl-AMP <-> phosphoribosylformiminoaicar-phosphate in the cytosol. 1-(5-phospho-D-ribosyl)-AMP 1,6-hydrolase (EC 3.5.4.19), no gene assigned.
- phosphoribosylformiminoaicar-phosphate <-> phosphoribulosylformimino-AICAR-phosphate in the cytosol. N-(5'-Phospho-D-ribosylformimino)-5-amino-1- (EC 5.3.1.16), no gene assigned.
- H+ + L-Glutamate + AICAR + D-erythro-imidazol-glycerol-phosphate <-> L-Glutamine + phosphoribulosylformimino-AICAR-phosphate in the cytosol. Imidazole-glycerol-3-phosphate synthase (EC 2.4.2.-), no gene assigned.
- L-histidinol-phosphate + 2-Oxoglutarate <-> L-Glutamate + imidazole acetol-phosphate in the cytosol. 5-Amino-2-oxopentanoate:2-oxoglutarate aminotransferase (EC 2.6.1.9), no gene assigned.
- D-erythro-imidazol-glycerol-phosphate <-> H2O + imidazole acetol-phosphate in the cytosol. D-erythro-1-(Imidazol-4-yl)glycerol 3-phosphate hydro-lyase (EC 4.2.1.19), no gene assigned.
- PPi + Phosphoribosyl-ATP <-> ATP + PRPP in the cytosol. 1-(5-Phospho-D-ribosyl)-ATP:pyrophosphate phosphoribosyl-transferase (EC 2.4.2.17), no gene assigned.